One subsystem of AGORA 1.03 Staphylococcus capitis CR0101, a genome-scale metabolic model of Staphylococcus capitis CR0101: 5 reactions and 4 genes.

1. acetolactate decarboxylase, EC 4.1.1.5
   (S)-2-Acetolactate + proton => (R)-Acetoin + carbon dioxide  (cytosol)
   Genes: g.209242.CDS.1829

2. acetoin dehydrogenase, EC 1.1.1.303
   (R)-Acetoin + Nicotinamide adenine dinucleotide => Diacetyl + proton + Nicotinamide adenine dinucleotide - reduced  (cytosol)
   Genes: g.209242.CDS.1977

3. R R butanediol dehydrogenase, EC 1.1.1.4
   R R 2 3 Butanediol + Nicotinamide adenine dinucleotide <=> (R)-Acetoin + proton + Nicotinamide adenine dinucleotide - reduced  (cytosol)
   Genes: g.209242.CDS.1977

4. acyl-CoA dehydrogenase (butanoyl-CoA), EC 1.3.1.44, 1.3.1.9, 1.3.99.2
   crotonoyl-CoA(4-) + proton + Nicotinamide adenine dinucleotide - reduced <=> Butanoyl-CoA + Nicotinamide adenine dinucleotide  (cytosol)
   Genes: g.209242.CDS.2092

5. (R)-3-Hydroxybutanoate:NAD+ oxidoreductase, EC 1.1.1.30
   (R)-3-hydroxybutyrate + Nicotinamide adenine dinucleotide <=> acetoacetate + proton + Nicotinamide adenine dinucleotide - reduced  (cytosol)
   Genes: g.209242.CDS.1759

Genes: g.209242.CDS.1829, g.209242.CDS.2092, g.209242.CDS.1977, g.209242.CDS.1759

Subsystem: Butanoate metabolism